One subsystem of AGORA2 Bacillus cereus F837, a genome-scale metabolic model of Bacillus cereus F837, version 2.01: 11 reactions and 19 genes.

1. adenylsuccinate lyase, EC 4.3.2.2
   N6-(1,2-Dicarboxyethyl)-AMP <-> AMP + Fumarate  (cytosol)
   Genes: (WP_000625683.1 or BCF_RS01700) or (WP_000625683.1 or BCF_RS01700)
   Rhea 16856; KEGG R01083; MetaNetX MNXR95493

2. adenylosuccinate lyase, EC 4.3.2.2
   (S)-2-[5-Amino-1-(5-phospho-D-ribosyl)imidazole-4-carboxamido]succinate <-> 5-Amino-1-(5-Phospho-D-ribosyl)imidazole-4-carboxamide + Fumarate  (cytosol)
   Genes: (BCF_RS01700 or WP_000625683.1) or (BCF_RS01700 or WP_000625683.1)
   MetaNetX MNXR95494

3. Phosphoribosylaminoimidazolecarboxamide Formyltransferase, EC 2.1.2.3
   10-Formyltetrahydrofolate + 5-Amino-1-(5-Phospho-D-ribosyl)imidazole-4-carboxamide <-> 5-Formamido-1-(5-phospho-D-ribosyl)imidazole-4-carboxamide + 5,6,7,8-Tetrahydrofolate  (cytosol)
   Genes: BCF_RS01740 and BCF_RS01740
   Rhea 22195; KEGG R04560; MetaNetX MNXR95639

4. IMP Cyclohydrolase, EC 2.1.2.3, 3.5.4.10
   H2O + IMP <-> 5-Formamido-1-(5-phospho-D-ribosyl)imidazole-4-carboxamide  (cytosol)
   Genes: BCF_RS01740 and BCF_RS01740
   Rhea 18448; KEGG R01127; MetaNetX MNXR100783

5. Glutamine Phosphoribosyldiphosphate Amidotransferase, EC 2.4.2.14
   L-glutamine + H2O + 5-Phospho-alpha-D-ribose 1-diphosphate -> L-glutamate + Diphosphate + 5-Phospho-beta-D-ribosylamine  (cytosol)
   Genes: (BCF_RS01725 or WP_000879029.1) or (BCF_RS06155 or WP_001067346.1)
   Rhea 14908; KEGG R01072; MetaNetX MNXR100287

6. phosphoribosylglycinamide synthetase, EC 6.3.4.13
   ATP + Glycine + 5-Phospho-beta-D-ribosylamine -> ADP + N1-(5-Phospho-D-ribosyl)glycinamide + H+ + phosphate  (cytosol)
   Genes: BCF_RS01745 or WP_001101938.1
   MetaNetX MNXR69784

7. phosphoribosylglycinamide formyltransferase, irreversible, EC 2.1.2.2
   10-Formyltetrahydrofolate + N1-(5-Phospho-D-ribosyl)glycinamide -> N2-Formyl-N1-(5-phospho-D-ribosyl)glycinamide + H+ + 5,6,7,8-Tetrahydrofolate  (cytosol)
   Genes: (BCF_RS01735 or WP_000088592.1) or (WP_000088592.1 or BCF_RS01735)
   MetaNetX MNXR2551

8. Phosphoribosylformylglycinamidine Synthase, EC 6.3.5.3
   ATP + N2-Formyl-N1-(5-phospho-D-ribosyl)glycinamide + L-glutamine + H2O -> ADP + 2-(Formamido)-N1-(5-phospho-D-ribosyl)acetamidine + L-glutamate + H+ + phosphate  (cytosol)
   Genes: BCF_RS01710 and BCF_RS01720 and BCF_RS01715
   MetaNetX MNXR103165

9. phosphoribosylaminoimidazole synthase, EC 6.3.3.1
   ATP + 2-(Formamido)-N1-(5-phospho-D-ribosyl)acetamidine -> ADP + 5-amino-1-(5-phospho-D-ribosyl)imidazole + 2 H+ + phosphate  (cytosol)
   Genes: (WP_001262436.1 or BCF_RS01730) or (BCF_RS01730 or WP_001262436.1)
   MetaNetX MNXR103157

10. Phosphoribosylaminoimidazole carboxylase, EC 4.1.1.21
   5-amino-1-(5-phospho-D-ribosyl)imidazole + ATP + Bicarbonate -> 5-amino-1-(5-phospho-D-ribosyl)imidazole-4-carboxylate + ADP + H+ + phosphate  (cytosol)
   Genes: BCF_RS01690 and BCF_RS01695
   MetaNetX MNXR79878

11. phosphoribosylaminoimidazolesuccinocarboxamide synthase, EC 6.3.2.6
   5-amino-1-(5-phospho-D-ribosyl)imidazole-4-carboxylate + L-aspartate + ATP -> (S)-2-[5-Amino-1-(5-phospho-D-ribosyl)imidazole-4-carboxamido]succinate + ADP + H+ + phosphate  (cytosol)
   Genes: BCF_RS01705 or (WP_001262436.1 or BCF_RS01730)
   MetaNetX MNXR103158

Subsystem: Purine synthesis